One subsystem of 49319.0 (lanl/friendlyNets), a genome-scale metabolic model of Rubrobacter xylanophilus: 6 reactions and 6 genes.
The model file names no subsystems; reactions are grouped by the subsystem or pathway that their identifiers have in BiGG, VMH, KEGG or MetaCyc, so a group may be only a fragment of its pathway.

reaction | equation | compartment | EC | gene rule | PMID
UDP-glucose:NAD+ 6-oxidoreductase | UDP-glucose + H2O + 2 NAD ⇌ UDPglucuronate + 2 NADH + 3 H+ | cytosol | 1.1.1.22 | WP_143528611.1 | -
D-xylose aldose-ketose-isomerase | Xylose ⇌ D-Lyxulose | cytosol | 5.3.1.5 | WP_143528875.1 | -
ATP:D-xylulose 5-phosphotransferase | D-Lyxulose + ATP → D-Xylulose5-phosphate + ADP + H+ | cytosol | 2.7.1.17 | WP_143528876.1 | -
ATP:L-xylulose 1-phosphotransferase | L-Lyxulose + ATP → L-Xylulose 1-phosphate + ADP + H+ | cytosol | 2.7.1.5 | WP_143527209.1 | -
L-Arabitol:NADP+ 1-oxidoreductase | L-Lyxitol + NADP ⇌ L-Arabinose + NADPH + H+ | cytosol | 1.1.1.21 | WP_143527985.1 | -
L-lyxose aldose-ketose-isomerase | L-Lyxulose ⇌ L-Lyxose | cytosol | 5.3.1.- | WP_172620690.1 | -

Genes: WP_143528611.1, WP_143528876.1, WP_143528875.1, WP_143527209.1, WP_143527985.1, WP_172620690.1

Subsystem: Pentose and glucuronate interconversions